Lactobacillus plantarum strain MHO2.4 (Tjmoutinho/Lactobacillus): One carbon pool by folate
Organism: Lactiplantibacillus plantarum
11 reactions and 7 genes.
The model file names no subsystems; reactions are grouped by the subsystem or pathway that their identifiers have in BiGG, VMH, KEGG or MetaCyc, so a group may be only a fragment of its pathway.

- NADP + 5-Methyltetrahydrofolate <=> NADPH + H+ + 5-10-Methylenetetrahydrofolate in the cytosol. 5-methyltetrahydrofolate:NADP+ oxidoreductase (EC 1.5.1.20), encoded by 1590_._336_._peg_._3002.
- NADP + 5-10-Methylenetetrahydrofolate <=> NADPH + 5-10-Methenyltetrahydrofolate in the cytosol. 5,10-methylenetetrahydrofolate:NADP+ oxidoreductase (EC 1.5.1.5), encoded by 1590_._336_._peg_._273 and 1590_._336_._peg_._273.
- H2O + 5-10-Methenyltetrahydrofolate <=> H+ + 10-Formyltetrahydrofolate in the cytosol. 5,10-Methenyltetrahydrofolate 5-hydrolase(decyclizing) (EC 3.5.4.9), encoded by 1590_._336_._peg_._50 or (1590_._336_._peg_._273 and 1590_._336_._peg_._273).
- ATP + Formate + Tetrahydrofolate <=> ADP + Phosphate + 10-Formyltetrahydrofolate in the cytosol. Formate:tetrahydrofolate ligase (ADP-forming) (EC 6.3.4.3), encoded by 1590_._336_._peg_._50.
- 2 H+ + Tetrahydrofolate + N-Formyl-GAR <=> H2O + 5-10-Methenyltetrahydrofolate + GAR in the cytosol. rxn03005 (EC 2.1.2.2), encoded by 1590_._336_._peg_._1188.
- H2O + 5-10-Methenyltetrahydrofolate <=> H+ + 5-Formyltetrahydrofolate in the cytosol. S-Aminomethyldihydrolipoylprotein:(6S)-tetrahydrofolate aminomethyltransferase (ammonia-forming) (EC 2.1.2.10), encoded by 1590_._336_._peg_._1188.
- L-Glutamate + 5-Formyltetrahydrofolate <=> H+ + Tetrahydrofolate + N-Formyl-L-glutamate in the cytosol. 5-Formyltetrahydrofolate:L-glutamate N-formiminotransferase (EC 2.1.2.5), encoded by 1590_._336_._peg_._257.
- NADP + Tetrahydrofolate <=> NADPH + H+ + Dihydrofolate in the cytosol. 5,6,7,8-Tetrahydrofolate:NADP+ oxidoreductase (EC 1.5.1.3), encoded by 1590_._336_._peg_._1725.
- NADP + Dihydrofolate <=> NADPH + H+ + Folate in the cytosol. Dihydrofolate:NADP+ oxidoreductase (EC 1.5.1.3), encoded by 1590_._336_._peg_._1725.
- ATP + 5-Formyltetrahydrofolate => ADP + Phosphate + 5-10-Methenyltetrahydrofolate in the cytosol. 5-Formyltetrahydrofolate cyclo-ligase (ADP-forming) (EC 6.3.3.2), encoded by 1590_._336_._peg_._299.
- NAD + 5-Methyltetrahydrofolate <=> NADH + H+ + 5-10-Methylenetetrahydrofolate in the cytosol. 5-methyltetrahydrofolate:NAD+ oxidoreductase (EC 1.5.1.20), encoded by 1590_._336_._peg_._3002.